Glyoxylate and dicarboxylate metabolism in an organism or community that the file does not name
Subsystem of bin35.mdl (vicru93/Community-scale-metabolic-modelling-in-AD), a genome-scale metabolic model of an organism or community that the file does not name. It holds 4 reactions and 8 genes.
The model file names no subsystems; reactions are grouped by the subsystem or pathway that their identifiers have in BiGG, VMH, KEGG or MetaCyc, so a group may be only a fragment of its pathway.

1. (R,R)-tartrate hydro-lyase (oxaloacetate-forming), EC 4.2.1.32
   Tartrate => H2O + Oxaloacetate  (cytosol)
   Genes: bin35_IDBA_re-assembly_contigs.fa_assembly.RAST.CDS.1737 and bin35_IDBA_re-assembly_contigs.fa_assembly.RAST.CDS.1738

2. aldehyde dehydrogenase (glyoxylate, NAD)
   H2O + NAD + Glyoxalate <=> NADH + 2 H+ + Oxalate  (cytosol)
   Genes: bin35_IDBA_re-assembly_contigs.fa_assembly.RAST.CDS.1960 and bin35_IDBA_re-assembly_contigs.fa_assembly.RAST.CDS.1960_mRNA

3. hydrogen-peroxide:hydrogen-peroxide oxidoreductase, EC 1.11.1.21, 1.11.1.6
   2 H2O + O2 => 2 H2O2  (cytosol)
   Genes: bin35_IDBA_re-assembly_contigs.fa_assembly.RAST.CDS.2347_mRNA and bin35_IDBA_re-assembly_contigs.fa_assembly.RAST.CDS.2347

4. 2-Phosphoglycolate phosphohydrolase, EC 3.1.3.18
   H2O + 2-Phosphoglycolate => Phosphate + Glycolate  (cytosol)
   Genes: bin35_IDBA_re-assembly_contigs.fa_assembly.RAST.CDS.1843_mRNA and bin35_IDBA_re-assembly_contigs.fa_assembly.RAST.CDS.1843